Phenylalanine metabolism in Bifidobacterium animalis
Subsystem of Bifidobacterium_animalis_subsp__lactis_DSM_10140_SEED_model (Waschina/gapseqEval), a genome-scale metabolic model of Bifidobacterium animalis. It holds 3 reactions and 4 genes.
The model file names no subsystems; reactions are grouped by the subsystem or pathway that their identifiers have in BiGG, VMH, KEGG or MetaCyc, so a group may be only a fragment of its pathway.

reaction | equation | compartment | EC | gene rule | PMID
rxn00171_c0: acetaldehyde:NAD+ oxidoreductase (CoA-acetylating) | NAD + CoA + Acetaldehyde ⇌ NADH + Acetyl-CoA + H+ | cytosol_0 | 1.2.1.10 | fig|555970.3.peg.384 | -
rxn00497_c0: L phenylalanine carboxy lyase phenylethylamine forming | L-Phenylalanine + H+ → CO2 + Phenethylamine | cytosol_0 | 4.1.1.28, 4.1.1.53 | fig|555970.3.peg.66 | -
rxn00493_c0: L-Phenylalanine:2-oxoglutarate aminotransferase | 2-Oxoglutarate + L-Phenylalanine ⇌ L-Glutamate + Phenylpyruvate | cytosol_0 | 2.6.1.1, 2.6.1.5, 2.6.1.57 | fig|555970.3.peg.258 or (unknown gene and fig|555970.3.peg.1227) | -